# Pyruvate metabolism - Rathayibacter toxicus 70137
KEGG pathway rtx00620
Organism: Rathayibacter toxicus 70137 (Prokaryotes > Bacteria > Actinomycetota > Rathayibacter)
The steps and any description are KEGG's general ones. This genome's genes are matched to them by orthology.
Class: Metabolism > Carbohydrate metabolism

[Pyruvate oxidation, pyruvate => acetyl-CoA (module M00307, complete in this genome)]
1) Pyruvate + Thiamin diphosphate => 2-(alpha-Hydroxyethyl)thiamine diphosphate. Pyruvate + Thiamin diphosphate <=> 2-(alpha-Hydroxyethyl)thiamine diphosphate + CO2 (R00014, EC 1.2.4.1). Catalysed by pyruvate dehydrogenase E1 component: TI83_05410.
2) 2-(alpha-Hydroxyethyl)thiamine diphosphate + Enzyme N6-(lipoyl)lysine <=> [Dihydrolipoyllysine-residue acetyltransferase] S-acetyldihydrolipoyllysine + Thiamin diphosphate (R03270, EC 1.2.4.1). Catalysed by pyruvate dehydrogenase E1 component: TI83_05410.
3) [Dihydrolipoyllysine-residue acetyltransferase] S-acetyldihydrolipoyllysine <=> Acetyl-CoA + Enzyme N6-(dihydrolipoyl)lysine. Acetyl-CoA + Enzyme N6-(dihydrolipoyl)lysine <=> CoA + [Dihydrolipoyllysine-residue acetyltransferase] S-acetyldihydrolipoyllysine (R02569, EC 2.3.1.12). Catalysed by pyruvate dehydrogenase E2 component (dihydrolipoyllysine-residue acetyltransferase): TI83_06215.
Alternative to steps 1-3: Pyruvate => Acetyl-CoA. Pyruvate + CoA + NAD+ <=> Acetyl-CoA + CO2 + NADH + H+ (R00209, EC 1.2.1.104). Catalysed by pyruvate dehydrogenase E1 component: TI83_05410; dihydrolipoyl dehydrogenase: TI83_00490; pyruvate dehydrogenase E2 component (dihydrolipoyllysine-residue acetyltransferase): TI83_06215.
4) Enzyme N6-(dihydrolipoyl)lysine <=> Enzyme N6-(lipoyl)lysine. Enzyme N6-(dihydrolipoyl)lysine + NAD+ <=> Enzyme N6-(lipoyl)lysine + NADH + H+ (R07618, EC 1.8.1.4). Catalysed by dihydrolipoyl dehydrogenase: TI83_00490.

[Further reactions]
Phosphoenolpyruvate => Oxaloacetate. Orthophosphate + Oxaloacetate <=> H2O + Phosphoenolpyruvate + CO2 (R00345, EC 4.1.1.31). Catalysed by phosphoenolpyruvate carboxylase: TI83_04880.
Acetyl phosphate <=> Acetate. ATP + Acetate <=> ADP + Acetyl phosphate (R00315, EC 2.7.2.1). Catalysed by acetate kinase: TI83_09460.
Phosphoenolpyruvate => Pyruvate. ATP + Pyruvate <=> ADP + Phosphoenolpyruvate (R00200, EC 2.7.1.40). Catalysed by pyruvate kinase: TI83_06950.
Acetate <=> Acetyl adenylate. ATP + Acetate <=> Diphosphate + Acetyl adenylate (R00316, EC 6.2.1.1). Catalysed by acetyl-CoA synthetase: TI83_09375, TI83_01170.
Acetyl adenylate <=> Acetyl-CoA. Acetyl adenylate + CoA <=> AMP + Acetyl-CoA (R00236, EC 6.2.1.1). Catalysed by acetyl-CoA synthetase: TI83_09375, TI83_01170.
Acetyl-CoA => Malonyl-CoA. ATP + Acetyl-CoA + HCO3- <=> ADP + Orthophosphate + Malonyl-CoA (R00742, EC 6.4.1.2). Catalysed by acetyl-CoA/propionyl-CoA/long-chain acyl-CoA carboxylase, biotin carboxylase, biotin carboxyl carrier protein: TI83_08935.
Acetyl-CoA => alpha-Isopropylmalate. alpha-Isopropylmalate + CoA <=> Acetyl-CoA + 3-Methyl-2-oxobutanoic acid + H2O (R01213, EC 2.3.3.13). Catalysed by 2-isopropylmalate synthase: TI83_05240.
Phosphoenolpyruvate => Pyruvate. Nucleoside triphosphate + Pyruvate <=> NDP + Phosphoenolpyruvate (R02320, EC 2.7.1.40). Catalysed by pyruvate kinase: TI83_06950.
Oxaloacetate <=> Phosphoenolpyruvate. GTP + Oxaloacetate <=> GDP + Phosphoenolpyruvate + CO2 (R00431, EC 4.1.1.32). Catalysed by phosphoenolpyruvate carboxykinase (GTP): TI83_09105.
Oxaloacetate <=> Phosphoenolpyruvate. ITP + Oxaloacetate <=> IDP + Phosphoenolpyruvate + CO2 (R00726, EC 4.1.1.32). Catalysed by phosphoenolpyruvate carboxykinase (GTP): TI83_09105.
(S)-Malate <=> Fumarate. (S)-Malate <=> Fumarate + H2O (R01082, EC 4.2.1.2). Catalysed by fumarate hydratase, class II: aspA (TI83_08290).
(S)-Malate <=> Oxaloacetate. (S)-Malate + FAD <=> Oxaloacetate + FADH2 (R01257, EC 1.1.5.4). Catalysed by malate dehydrogenase (quinone): TI83_09435.

[Modules complete in this genome]
Pyruvate oxidation, pyruvate => acetyl-CoA (M00307)
